Nucleotide Metabolism in an organism or community that the file does not name
Subsystem of SRR9220700.asm1 (Gibbons-Lab/2021_microbiome_course_data), a genome-scale metabolic model of an organism or community that the file does not name. It holds 50 reactions and 21 genes.
The model file names no subsystems; reactions are grouped by the subsystem or pathway that their identifiers have in BiGG, VMH, KEGG or MetaCyc, so a group may be only a fragment of its pathway.

- AMP + Inorganic triphosphate <-> ADP + Diphosphate in the cytosol. Adenylate kinase (Inorganic triphosphate) (EC 2.7.4.3), encoded by k141_44_32. MetaNetX MNXR95451.
- AMP + Inorganic triphosphate <-> ADP + Diphosphate in the cytosol. Adenylate kinase (Inorganic triphosphate), encoded by k141_44_32.
- ADPribose + H2O -> AMP + Alpha-D-Ribose 5-phosphate + 2 H+ in the cytosol. ADPribose diphosphatase, encoded by k141_87_95.
- 5-amino-1-(5-phospho-D-ribosyl)imidazole + ATP + Bicarbonate -> 5-amino-1-(5-phospho-D-ribosyl)imidazole-4-carboxylate + ADP + H+ + Phosphate in the cytosol. NCAIR synthetase and NCAIR mutase, encoded by k141_71_24 and k141_71_25.
- ATP + Pyridoxamine -> ADP + Pyridoxamine 5'-phosphate + H+ in the cytosol. ATP pyridoxal 5'-phosphotransferase, encoded by k141_37_51.
- ATP + CO2 + Ammonium -> ADP + Carbamoyl phosphate + 2 H+ in the cytosol. Carbamate kinase, encoded by k141_88_39.
- L-Aspartate + Carbamoyl phosphate -> N-Carbamoyl-L-aspartate + H+ + Phosphate in the cytosol. Aspartate carbamoyltransferase, encoded by k141_56_59.
- Cytidine + DTTP <-> CMP + DTDP + H+ in the cytosol. DTTP cytidine 5'-phosphotransferase, encoded by k141_80_69.
- DTTP + Nicotinamide adenine dinucleotide <-> DTDP + Nicotinamide adenine dinucleotide phosphate + H+ in the cytosol. NAD kinase dTTP, encoded by k141_46_77.
- CMP + H2O + H+ -> Ammonium + UMP in the cytosol. CMP deaminase (EC 3.5.4.12), encoded by k141_71_61. MetaNetX MNXR96803.
- ATP + Ammonium + UTP -> ADP + CTP + 2 H+ + Phosphate in the cytosol. CTP synthase  NH3 (EC 6.3.4.2), encoded by k141_11_302. Rhea 16597, 16598; KEGG R00571; MetaNetX MNXR96944.
- ATP + Cytidine -> ADP + CMP + H+ in the cytosol. Cytidine kinase (ATP), encoded by k141_80_69.
- Cytidine + GTP -> CMP + GDP + H+ in the cytosol. Cytidine kinase (GTP), encoded by k141_80_69.
- Cytidine + DGTP <-> CMP + DGDP + H+ in the cytosol. Cytidylate kinase (dCMP,dGTP), encoded by k141_80_69.
- Cytidine + DATP -> CMP + DADP + H+ in the cytosol. DATP cytidine 5'-phosphotransferase, encoded by k141_80_69.
- ATP + Deoxyadenosine -> ADP + DAMP + H+ in the cytosol. Deoxyadenosine kinase, encoded by k141_33_55.
- DATP + Uridine -> DADP + UMP + H+ in the cytosol. DATP uridine 5'-phosphotransferase, encoded by k141_80_69.
- Cytidine + DCTP -> CMP + DCDP + H+ in the cytosol. DCTP cytidine 5'-phosphotransferase, encoded by k141_80_69.
- ATP + Deoxyguanosine -> ADP + DGMP + H+ in the cytosol. ATP deoxyguanosine 5'-phosphotransferase, encoded by k141_33_55.
- DGTP + Uridine -> DGDP + UMP + H+ in the cytosol. DGTP uridine 5'-phosphotransferase, encoded by k141_80_69.
- (S)-Dihydroorotate + Nicotinamide adenine dinucleotide -> H+ + Nicotinamide adenine dinucleotide - reduced + Orotate in the cytosol. Dihydoorotic acid dehydrogenase NAD, encoded by k141_56_63 and k141_56_64.
- ATP + Deoxyribose -> 2-Deoxy-D-ribose 5-phosphate + ADP + H+ in the cytosol. Deoxyribokinase, encoded by k141_65_75.
- DTTP + Uridine -> DTDP + UMP + H+ in the cytosol. DTTP uridine 5'-phosphotransferase, encoded by k141_80_69.
- Cytidine + DUTP -> CMP + DUDP + H+ in the cytosol. DUTP cytidine 5'-phosphotransferase, encoded by k141_80_69.
- Deoxyuridine + Phosphate <-> 2-Deoxy-D-ribose 1-phosphate + Uracil in the cytosol. Deoxyuridine phosphorylase, encoded by k141_82_10 or k141_82_19.
- Deoxyadenosine + Phosphate <-> 2-Deoxy-D-ribose 1-phosphate + Adenine in the cytosol. Purine-nucleoside phosphorylase (Deoxyadenosine), encoded by k141_82_10.
- Deoxyguanosine + Phosphate <-> 2-Deoxy-D-ribose 1-phosphate + Guanine in the cytosol. Purine-nucleoside phosphorylase (Deoxyguanosine), encoded by k141_82_10.
- Deoxyinosine + Phosphate <-> 2-Deoxy-D-ribose 1-phosphate + Hypoxanthine in the cytosol. Purine-nucleoside phosphorylase (Deoxyinosine), encoded by k141_82_10.
- Inosine + Phosphate <-> Hypoxanthine + Alpha-D-Ribose 1-phosphate in the cytosol. Purine-nucleoside phosphorylase (Inosine), encoded by k141_82_10.
- Adenosine + Phosphate <-> Adenine + Alpha-D-Ribose 1-phosphate in the cytosol. Purine-nucleoside phosphorylase (Adenosine), encoded by k141_82_10.
- Phosphate + Xanthosine <-> Alpha-D-Ribose 1-phosphate + Xanthine in the cytosol. Purine-nucleoside phosphorylase (Xanthosine), encoded by k141_82_10.
- Cytidine + Phosphate <-> Cytosine + Alpha-D-Ribose 1-phosphate in the cytosol. Pyrimidine-nucleoside phosphorylase (cytosine), encoded by k141_82_19.
- DUTP + Uridine -> DUDP + UMP + H+ in the cytosol. DUTP uridine 5'-phosphotransferase, encoded by k141_80_69.
- ATP + L-Glutamate + TRNA (Glu) -> AMP + L-Glutamyl-tRNA(Glu) + Diphosphate in the cytosol. Glutamyl-tRNA synthetase, encoded by k141_51_41.
- 5-Methylcytosine + H2O + H+ -> Ammonium + Thymine in the cytosol. 5-Methylcytosine aminohydrolase (EC 3.5.4.1), encoded by k141_22_3. Rhea 30759, 30760; KEGG R01411; MetaNetX MNXR101425.
- DITP(4-) + H2O -> DIMP C10H12N4O7P + Diphosphate + H+ in the cytosol. Nucleoside triphosphate pyrophosphorylase (ditp), encoded by k141_84_25.
- H2O + XTP -> Diphosphate + Xanthosine 5'-phosphate + H+ in the cytosol. Nucleoside triphosphate pyrophosphorylase (xtp), encoded by k141_84_25.
- DGTP + H2O -> DGMP + Diphosphate + H+ in the cytosol. Nucleoside triphosphate pyrophosphorylase (dgtp), encoded by k141_84_25.
- GTP + H2O -> GMP + Diphosphate + H+ in the cytosol. Nucleoside triphosphate pyrophosphorylase (gtp), encoded by k141_84_25.
- H2O + UTP -> Diphosphate + UMP + H+ in the cytosol. Nucleoside triphosphate pyrophosphorylase (utp), encoded by k141_84_25.
- H2O + ITP -> IMP + Diphosphate + H+ in the cytosol. Nucleoside triphosphate pyrophosphorylase (itp), encoded by k141_84_25.
- Guanosine + Phosphate -> Guanine + Alpha-D-Ribose 1-phosphate in the cytosol. Purine-nucleoside phosphorylase (Guanosine), encoded by k141_82_10.
- Phosphate + Uridine -> Alpha-D-Ribose 1-phosphate + Uracil in the cytosol. Pyrimidine-nucleoside phosphorylase (uracil), encoded by k141_82_19.
- Cytidine + UTP -> CMP + UDP + H+ in the cytosol. UTP cytidine 5'-phosphotransferase, encoded by k141_80_69.
- DCTP + Uridine -> DCDP + UMP + H+ in the cytosol. DCTP uridine 5'-phosphotransferase, encoded by k141_80_69.
- Uridine + UTP -> UDP + UMP + H+ in the cytosol. UTP uridine 5'-phosphotransferase, encoded by k141_80_69.
- ATP + Uridine -> ADP + UMP + H+ in the cytosol. Uridine kinase (ATP:Uridine), encoded by k141_80_69.
- GTP + Uridine -> GDP + UMP + H+ in the cytosol. Uridine kinase (GTP:Uridine), encoded by k141_80_69.
- ITP + Uridine -> IDP + UMP + H+ in the cytosol. Uridine kinase (ITP:Uridine), encoded by k141_80_69.
- Cytidine + ITP -> CMP + IDP + H+ in the cytosol. ITP cytidine 5'-phosphotransferase, encoded by k141_43_70.